SRR9206286.asm1 (Gibbons-Lab/2021_microbiome_course_data): Secondary transporters
Organism: an organism or community that the file does not name
6 reactions and 5 genes.
The model file names no subsystems; reactions are grouped by the subsystem or pathway that their identifiers have in BiGG, VMH, KEGG or MetaCyc, so a group may be only a fragment of its pathway.

1. ABG4t2
   4-aminobenzoate-glutamate [extracellular space] + H+ [extracellular space] -> 4-aminobenzoate-glutamate [cytosol] + H+ [cytosol]
   Genes: k141_104_110

2. CAt6
   Calcium [cytosol] + Sodium [extracellular space] <-> Calcium [extracellular space] + Sodium [cytosol]
   Genes: k141_55_56

3. GALt2_3
   Beta D-Galactose [extracellular space] + H+ [extracellular space] -> Beta D-Galactose [cytosol] + H+ [cytosol]

4. NAt6
   H+ [extracellular space] + Sodium [extracellular space] -> H+ [cytosol] + Sodium [cytosol]
   Genes: k141_104_44 or k141_216_72

5. D sorbitol transport in via proton symport
   H+ [extracellular space] + D-Sorbitol [extracellular space] -> H+ [cytosol] + D-Sorbitol [cytosol]

6. Major Facilitator(MFS) TCDB:2.A.1.14.6
   Sodium [extracellular space] + Phosphate [extracellular space] -> Sodium [cytosol] + Phosphate [cytosol]
   Genes: k141_54_13

Genes: k141_104_110, k141_55_56, k141_104_44, k141_216_72, k141_54_13